De Novo Triacylglycerol Biosynthesis TG(16:0/20:0/22:2(13Z,16Z)) (SMP0074079, PW075095)

Organism: Bos taurus
Category: Metabolic

Summary
A triglyceride (TG, triacylglycerol, TAG, or triacylglyceride) is an ester derived from glycerol and three fatty acids. Triglycerides are the main constituents of body fat in humans and other animals, as well as vegetable fat. They are also present in the blood to enable the bidirectional transference of adipose fat and blood glucose from the liver, and are a major component of human skin oils (Wikipedia). De novo biosynthesis of triglycerides is also known as the phosphatidic acid pathway, and it is mainly associated with the liver and adipose tissue. All membrane-localized enzymes are coloured dark green in the image. First, dihydroxyacetone phosphate (or glycerone phosphate) from glycolysis is used by the cytosolic enzyme glycerol-3-phosphate dehydrogenase [NAD(+)] to synthesize sn-glycerol 3-phosphate. Second, the mitochondrial outer membrane enzyme glycerol-3-phosphate acyltransferase esterifies an acyl-group to the sn-1 position of sn-glycerol 3-phosphate to form 1-acyl-sn-glycerol 3-phosphate (lysophosphatidic acid or LPA). The next three steps are localized to the endoplasmic reticulum membrane. The enzyme 1-acyl-sn-glycerol-3-phosphate acyltransferase converts LPA into phosphatidic acid (1,2-diacyl-sn-glycerol 3-phosphate) by esterifying an acyl-group to the sn-2 position of the glycerol backbone. Next, magnesium-dependent phosphatidate phosphatase catalyzes the conversion of phosphatidic acid into diacylglycerol. Last, the enzyme diacylglycerol O-acyltransferase synthesizes triacylglycerol from diacylglycerol and a fatty acyl-CoA.

Reactions
1. NADH + Dihydroxyacetone phosphate + Hydrogen Ion => NAD + Glycerol 3-phosphate; catalysed by Glycerol-3-phosphate dehydrogenase [NAD(+)], cytoplasmic (GPD1)
2. Palmityl-CoA + Glycerol 3-phosphate => Coenzyme A + LPA(16:0/0:0); catalysed by Dihydroxyacetone phosphate acyltransferase (GNPAT)
3. Transport: LPA(16:0/0:0) [Mitochondrial Outer Membrane] => LPA(16:0/0:0) [Endoplasmic Reticulum Membrane]
4. Eicosanoyl-CoA + LPA(16:0/0:0) => Coenzyme A + PA(16:0/20:0); catalysed by 1-acyl-sn-glycerol-3-phosphate acyltransferase alpha (AGPAT1)
5. Water + PA(16:0/20:0) => DG(16:0/20:0/0:0) + Phosphate; catalysed by Lipin 1 (LPIN1)
6. DG(16:0/20:0/0:0) + Docosadienoyl-CoA => Coenzyme A + TG(16:0/20:0/22:2(13Z,16Z)); catalysed by Diacylglycerol O-acyltransferase 1 (DGAT1)

Linked pathways
Glycolysis via Dihydroxyacetone phosphate

Proteins
Glycerol-3-phosphate dehydrogenase [NAD(+)], cytoplasmic (GPD1, Q5EA88); Dihydroxyacetone phosphate acyltransferase (GNPAT, A4IF87); Lipin 1 (LPIN1, E1BPE8); Diacylglycerol O-acyltransferase 1 (DGAT1, Q8MK44); 1-acyl-sn-glycerol-3-phosphate acyltransferase alpha (AGPAT1, Q95JH2)

Metabolites
Coenzyme A; DG(16:0/20:0/0:0); Dihydroxyacetone phosphate; Docosadienoyl-CoA; Eicosanoyl-CoA; Glycerol 3-phosphate; Hydrogen Ion; LPA(16:0/0:0); NAD; NADH; PA(16:0/20:0); Palmityl-CoA; Phosphate; TG(16:0/20:0/22:2(13Z,16Z)); Water